One subsystem of AGORA2 Enterococcus faecium E0045, a genome-scale metabolic model of Enterococcus faecium E0045, version 2.01: 5 reactions and 8 genes.

1. 3-Hydroxy-L-Tyrosine Carboxy-Lyase, EC 4.1.1.28
   L-dopa + H+ → CO2 + Dopamine  (cytosol)
   Genes: 1138880.3.1820.peg or 1138880.3.1874.peg

2. prephenate dehydrogenase, EC 1.3.1.12
   NAD+ + Prephenate → 3-(4-hydroxyphenyl)pyruvate + CO2 + NADH  (cytosol)
   Genes: 1138880.3.681_15.peg

3. Tyrosine Transaminase, EC 2.6.1.1, 2.6.1.5, 2.6.1.57, 2.6.1.9
   2-Oxoglutarate + L-tyrosine ⇌ 3-(4-hydroxyphenyl)pyruvate + L-glutamate  (cytosol)
   Genes: 1138880.3.1230_21.peg or 1138880.3.265_21.peg or 1138880.3.416_21.peg or 1138880.3.84_21.peg

4. PrephenateNADP+ oxidoreductase(decarboxylating), EC 1.3.1.13
   NADP+ + Prephenate → 3-(4-hydroxyphenyl)pyruvate + CO2 + NADPH  (cytosol)
   Genes: OG9_RS09235

5. L-Tyrosine Carboxy-Lyase, EC 4.1.1.25, 4.1.1.28
   H+ + L-tyrosine → CO2 + Tyramine  (cytosol)
   Genes: 1138880.3.1820.peg or 1138880.3.1874.peg

Genes: 1138880.3.1820.peg, 1138880.3.1874.peg, 1138880.3.681_15.peg, OG9_RS09235, 1138880.3.1230_21.peg, 1138880.3.265_21.peg, 1138880.3.416_21.peg, 1138880.3.84_21.peg

Subsystem: Tyrosine metabolism